A KEGG organism pathway
Organism: Francisella tularensis subsp. holarctica FTT_1 (Prokaryotes > Bacteria > other Gammaproteobacteria > Francisella)
Projected from a reference pathway through KEGG orthologs, so not all of it need apply to this organism.

Interactions and regulation (reference wiring, genes placed by orthology):
Lipoprotein is linked to the complex of lolD + DA46_221 [lolC_E_F] (relation type not given).
Putrescine is linked to the complex of DA46_2144 [potI] + DA46_2142 [potG] + DA46_1166 [potF] + DA46_2143 [potH] (relation type not given).
Lipopolysaccharide is linked to the complex of lptB + lptG + lptF (relation type not given).
D-Methionine is linked to the complex of DA46_1970 [metN] + metQ (relation type not given).
Oligopeptide is linked to the complex of DA46_1094 [oppD] + DA46_1093 [oppC] + DA46_1091 [oppB] + DA46_1088 [oppA] (relation type not given).
Phospholipid is linked to the complex of DA46_172 [mlaF]/DA46_2125 [mlaF] + DA46_173 [mlaE]/DA46_2124 [mlaE] + DA46_175 [mlaC] + mlaD/DA46_2126 [mlaD] + DA46_176 [mlaB] (relation type not given).

Genes:
DA46_1166: bacterial extracellular solute-binding family protein [K11073]
DA46_2144: binding--dependent transport system inner membrane component family protein [K11074]
DA46_2143: binding--dependent transport system inner membrane component family protein [K11075]
DA46_2142: polyamine ABC transporter, ATP-binding family protein [K11076; EC 7.6.2.16]
DA46_175: toluene tolerance, Ttg2 family protein [K07323]
mlaD (DA46_174): outer membrane lipid asymmetry maintenance protein MlaD [K02067]
DA46_2126: mce related family protein [K02067]
DA46_173: ABC transport permease subunit [K02066]
DA46_2124: ABC transport permease subunit [K02066]
DA46_176: STAS domain protein [K07122]
DA46_172: ABC transporter family protein [K02065]
DA46_2125: ABC transporter family protein [K02065]
metQ (DA46_1971): D-methionine-binding lipometQ domain protein [K02072, K02073]
DA46_1970: ABC transporter family protein [K02071]
DA46_1088: bacterial extracellular solute-binding s, 5 Middle family protein [K15580]
DA46_1091: binding--dependent transport system inner membrane component family protein [K15581]
DA46_1093: binding--dependent transport system inner membrane component family protein [K15582]
DA46_1094: ABC transporter family protein [K15583]
DA46_221: liporeleasing system, transmembrane, LolC/E family protein [K09808]
lolD (DA46_220): liporeleasing system, ATP-binding protein [K09810; EC 7.6.2.-]
lptF (DA46_1272): LPS export ABC transporter permease LptF [K07091]
lptG (DA46_1271): LPS export ABC transporter permease LptG [K11720]
lptB (DA46_1733): LPS export ABC transporter ATP-binding protein [K06861; EC 7.5.2.5]
msbA (DA46_1074): lipid A export permease/ATP-binding protein MsbA [K11085; EC 7.5.2.6]
cydC (DA46_1254): thiol reductant ABC exporter, CydC subunit [K16012]
cydD (DA46_1255): thiol reductant ABC exporter, CydD subunit [K16013]
DA46_853: ABC transporter family protein [K02471]

Name of this pathway: ABC transporters - Francisella tularensis subsp. holarctica FTT_1
KEGG pathway ftc02010
Class: Environmental Information Processing > Membrane transport
